Glyoxylate and dicarboxylate metabolism in Arthrobacter arilaitensis (strain DSM 16368 / CIP 108037 / JCM 13566 / Re117)
Subsystem of Path2Models BMID000000141900, a genome-scale metabolic model of Arthrobacter arilaitensis (strain DSM 16368 / CIP 108037 / JCM 13566 / Re117). It holds 28 reactions and 52 genes.
The model assigns no subsystems; reactions are grouped by the KEGG pathway of their KEGG reaction, so a group may be only a fragment of its pathway. Arrows are two-way because the pipeline did not curate directions.

1. isocitrate hydro-lyase (cis-aconitate-forming), EC 4.2.1.3
   H2O + cis-aconitate(3-) <-> isocitrate(3-)  (intracellular)
   Genes: acnA [AARI_19990]
   KEGG R01900

2. isocitrate glyoxylate-lyase (succinate-forming), EC 4.1.3.1
   isocitrate(3-) <-> succinate(2-) + glyoxylate  (intracellular)
   Genes: aceA [AARI_03310]
   KEGG R00479

3. L-Serine:glyoxylate aminotransferase, EC 2.6.1.45
   L-serine + glyoxylate <-> glycine + 3-hydroxypyruvate  (intracellular)
   Genes: AARI_RS05795 [AARI_10400] or glyA [AARI_26190] or glyA [AARI_27210]
   KEGG R00588

4. 5,10-Methylenetetrahydrofolate:glycine hydroxymethyltransferase, EC 2.1.2.1
   (6R)-5,10-methylenetetrahydrofolate + H2O + glycine <-> L-serine + (6S)-5,6,7,8-tetrahydrofolate  (intracellular)
   Genes: glyA [AARI_26190] or glyA [AARI_27210] or gcvT [AARI_26210] or MetaCyc_GI6T_2824_MONOMER or MetaCyc_GI6T_2928_MONOMER
   KEGG R00945

5. 10-Formyltetrahydrofolate amidohydrolase, EC 3.5.1.10
   H2O + 10-formyltetrahydrofolate(2-) <-> H(+) + formate + (6S)-5,6,7,8-tetrahydrofolate  (intracellular)
   Genes: purU [AARI_07050] or purU [AARI_27160] or purU [AARI_32180] or MetaCyc_GI6T_764_MONOMER or MetaCyc_GI6T_2923_MONOMER or MetaCyc_GI6T_3480_MONOMER
   KEGG R00944

6. Formate:NAD+ oxidoreductase, EC 1.2.1.2
   formate + NAD(+) <-> NADH(2-) + CO(2)  (intracellular)
   Genes: MetaCyc_GI6T_3104_MONOMER
   KEGG R00519

7. glyoxylate carboxy-lyase (dimerizing; tartronate-semialdehyde-forming), EC 4.1.1.47
   H(+) + 2 glyoxylate <-> CO(2) + 2-hydroxy-3-oxopropanoate  (intracellular)
   Genes: gcl [AARI_32340] or MetaCyc_GI6T_3498_MONOMER
   KEGG R00013

8. hydroxypyruvate aldose-ketose-isomerase, EC 5.3.1.22
   3-hydroxypyruvate <-> 2-hydroxy-3-oxopropanoate  (intracellular)
   Genes: AARI_RS17315 [AARI_32370] or MetaCyc_GI6T_3501_MONOMER
   KEGG R01394

9. (R)-Glycerate:NAD+ oxidoreductase, EC 1.1.1.-, 1.1.1.60
   H(+) + NADH(2-) + 2-hydroxy-3-oxopropanoate <-> D-glycerate + NAD(+)  (intracellular)
   Genes: AARI_RS17310 [AARI_32360]
   KEGG R01745

10. ATP:(R)-glycerate 3-phosphotransferase, EC 2.7.1.31
   H(+) + 3-phospho-D-glycerate + ADP <-> D-glycerate + ATP  (intracellular)
   Genes: AARI_RS17625 [AARI_33030] or MetaCyc_GI6T_3570_MONOMER
   KEGG R01514

11. (R)-Glycerate:NADP+ oxidoreductase, EC 1.1.1.60
   H(+) + 2-hydroxy-3-oxopropanoate + NADPH <-> D-glycerate + NADP(+)  (intracellular)
   Genes: AARI_RS17310 [AARI_32360] or MetaCyc_GI6T_3500_MONOMER
   KEGG R01747

12. glycolate:NADP+ oxidoreductase, EC 1.1.1.26, 1.1.1.79
   H(+) + NADPH + glyoxylate <-> glycolate + NADP(+)  (intracellular)
   Genes: AARI_RS13960 [AARI_25960]
   KEGG R00465

13. Glycolate:oxygen 2-oxidoreductase, EC 1.1.3.-, 1.1.3.15
   hydrogen peroxide + glyoxylate <-> glycolate + dioxygen  (intracellular)
   Genes: AARI_RS13960 [AARI_25960]
   KEGG R00475

14. 2-Phosphoglycolate phosphohydrolase, EC 3.1.3.18
   H2O + 2-phosphonatoglycolate(3-) <-> glycolate + phosphate  (intracellular)
   Genes: AARI_RS10405 [AARI_19100]
   KEGG R01334

15. Glycolate:NAD+ oxidoreductase, EC 1.1.1.26, 1.1.1.29, 1.1.1.79
   H(+) + NADH(2-) + glyoxylate <-> glycolate + NAD(+)  (intracellular)
   Genes: AARI_RS13960 [AARI_25960]
   KEGG R00717

16. glycolate:acceptor 2-oxidoreductase, EC 1.1.99.14
   AH2 + glyoxylate <-> glycolate + an oxidized electron acceptor  (intracellular)
   Genes: AARI_RS13960 [AARI_25960] or MetaCyc_GI6T_580_MONOMER
   KEGG R00476

17. glycine synthase, EC 1.4.4.2, 1.8.1.4, 2.1.2.10
   glycine + (6S)-5,6,7,8-tetrahydrofolate + NAD(+) <-> NADH(2-) + CO(2) + NH4(+) + (6R)-5,10-methylenetetrahydrofolate  (intracellular)
   Genes: gcvH [AARI_26200] or gcvT [AARI_26210] or MetaCyc_GI6T_2827_MONOMER
   KEGG R01221

18. (S)-malate:NAD+ oxidoreductase, EC 1.1.1.299, 1.1.1.37, 1.1.1.38
   H(+) + NADH(2-) + oxaloacetate <-> NAD(+) + (S)-malate  (intracellular)
   KEGG R00342

19. acetyl-CoA:glyoxylate C-acetyltransferase (thioester-hydrolysing, carboxymethyl-forming), EC 2.3.3.9, 4.1.3.2
   H2O + acetyl-CoA(4-) + glyoxylate <-> H(+) + CoA + (S)-malate  (intracellular)
   Genes: aceB [AARI_03300] or aceB [AARI_33430] or MetaCyc_GI6T_357_MONOMER or MetaCyc_GI6T_3613_MONOMER
   KEGG R00472

20. L-Glutamate:ammonia ligase (ADP-forming), EC 6.3.1.2
   H(+) + L-glutamine zwitterion + ADP + phosphate <-> NH4(+) + ATP + L-glutamate  (intracellular)
   Genes: glnA [AARI_20350] or glnA [AARI_20580] or glsA [AARI_30730] or AARI_RS17160 [AARI_32090] or MetaCyc_GI6T_2210_MONOMER or MetaCyc_GI6T_2235_MONOMER
   KEGG R00253

21. Glycine:2-oxoglutarate aminotransferase, EC 2.6.1.4, 2.6.1.44
   2-oxoglutarate + glycine <-> glyoxylate + L-glutamate  (intracellular)
   Genes: AARI_RS05795 [AARI_10400] or AARI_RS10325 [AARI_18930]
   KEGG R00372

22. hydrogen-peroxide:hydrogen-peroxide oxidoreductase, EC 1.11.1.21, 1.11.1.6
   2 H2O + dioxygen <-> 2 hydrogen peroxide  (intracellular)
   Genes: AARI_RS04085 [AARI_07180] or AARI_RS08105 [AARI_14710] or MetaCyc_GI6T_275_MONOMER or MetaCyc_GI6T_777_MONOMER or MetaCyc_GI6T_1600_MONOMER
   KEGG R00009

23. D-Ribulose 1,5-bisphosphate oxygenase, EC 4.1.1.-, 4.1.1.39
   2 H(+) + 3-phospho-D-glycerate + 2-phosphonatoglycolate(3-) <-> D-ribulose 1,5-bisphosphate(4-) + dioxygen  (intracellular)
   Genes: AARI_RS00545 [AARI_00450]
   KEGG R03140

24. citrate hydro-lyase (cis-aconitate-forming), EC 4.2.1.3, 4.2.1.4
   H2O + cis-aconitate(3-) <-> citrate  (intracellular)
   Genes: acnA [AARI_19990] or MetaCyc_GI6T_2173_MONOMER
   KEGG R01325

25. acetyl-CoA:oxaloacetate C-acetyltransferase (thioester-hydrolysing), EC 2.3.3.1, 2.3.3.3, 4.1.3.7
   H2O + acetyl-CoA(4-) + oxaloacetate <-> H(+) + CoA + citrate  (intracellular)
   Genes: AARI_RS06450 [AARI_11690] or AARI_RS11795 [AARI_21760] or AARI_RS15065 [AARI_28170] or AARI_RS17405 [AARI_32560] or MetaCyc_GI6T_2356_MONOMER
   KEGG R00351

26. Acetyl-CoA:acetyl-CoA C-acetyltransferase, EC 2.3.1.16, 2.3.1.9
   CoA + acetoacetyl-CoA(4-) <-> 2 acetyl-CoA(4-)  (intracellular)
   Genes: AARI_RS08855 [AARI_16140] or AARI_RS10235 [AARI_18750] or AARI_RS11980 [AARI_22130] or AARI_RS15220 [AARI_28500]
   KEGG R00238

27. Propanoyl-CoA:carbon-dioxide ligase (ADP-forming), EC 6.4.1.3
   H(+) + (S)-methylmalonyl-CoA(5-) + ADP + phosphate <-> ATP + bicarbonate + propionyl-CoA(4-)  (intracellular)
   Genes: AARI_RS04880 [AARI_08560]
   KEGG R01859

28. (3R)-3-Hydroxybutanoyl-CoA hydro-lyase, EC 1.1.1.36, 4.2.1.55
   H2O + crotonoyl-CoA(4-) <-> (R)-3-hydroxybutanoyl-CoA(4-)  (intracellular)
   Genes: AARI_RS00560 [AARI_00480]
   KEGG R03027

Genes: acnA, MetaCyc_GI6T_2173_MONOMER, AARI_RS06450, AARI_RS11795, AARI_RS15065, AARI_RS17405, MetaCyc_GI6T_2356_MONOMER, AARI_RS08855, AARI_RS10235, AARI_RS11980, AARI_RS15220, glnA, glsA, AARI_RS17160, MetaCyc_GI6T_2210_MONOMER, MetaCyc_GI6T_2235_MONOMER, AARI_RS17625, MetaCyc_GI6T_3570_MONOMER, AARI_RS05795, glyA, gcvT, MetaCyc_GI6T_2824_MONOMER, MetaCyc_GI6T_2928_MONOMER, AARI_RS10325, AARI_RS04880, aceB, MetaCyc_GI6T_357_MONOMER, MetaCyc_GI6T_3613_MONOMER, AARI_RS17315, MetaCyc_GI6T_3501_MONOMER, aceA, purU, MetaCyc_GI6T_764_MONOMER, MetaCyc_GI6T_2923_MONOMER, MetaCyc_GI6T_3480_MONOMER, AARI_RS13960, AARI_RS17310, MetaCyc_GI6T_3500_MONOMER, gcl, MetaCyc_GI6T_3498_MONOMER, AARI_RS10405, AARI_RS00560, gcvH, MetaCyc_GI6T_2827_MONOMER, AARI_RS04085, AARI_RS08105, MetaCyc_GI6T_275_MONOMER, MetaCyc_GI6T_777_MONOMER, MetaCyc_GI6T_1600_MONOMER, AARI_RS00545, MetaCyc_GI6T_580_MONOMER, MetaCyc_GI6T_3104_MONOMER